A KEGG organism pathway
Organism: Betaproteobacteria bacterium UKL13-2 (Prokaryotes > Bacteria > Betaproteobacteria > unclassified Betaproteobacteria)
Derived from the reference map by orthology, which does not show that the pathway is active here.

[Reaction sequence 1 (genes listed for only part of it)]
1) GTP => 2,5-Diamino-6-(5-phospho-D-ribosylamino)pyrimidin-4(3H)-one. GTP + 4 H2O <=> Formate + 2,5-Diamino-6-(5-phospho-D-ribosylamino)pyrimidin-4(3H)-one + 2 Orthophosphate (R00425, EC 3.5.4.25). Catalysed by 3,4-dihydroxy 2-butanone 4-phosphate synthase / GTP cyclohydrolase II: AEM42_10940.
2) 2,5-Diamino-6-(5-phospho-D-ribosylamino)pyrimidin-4(3H)-one => 5-Amino-6-(5'-phosphoribosylamino)uracil. 2,5-Diamino-6-(5-phospho-D-ribosylamino)pyrimidin-4(3H)-one + H2O <=> 5-Amino-6-(5'-phosphoribosylamino)uracil + Ammonia (R03459, EC 3.5.4.26). Catalysed by diaminohydroxyphosphoribosylaminopyrimidine deaminase / 5-amino-6-(5-phosphoribosylamino)uracil reductase: AEM42_10950.
3) 5-Amino-6-(5'-phosphoribosylamino)uracil => 5-Amino-6-(5'-phospho-D-ribitylamino)uracil. 5-Amino-6-(5'-phospho-D-ribitylamino)uracil + NADP+ <=> 5-Amino-6-(5'-phosphoribosylamino)uracil + NADPH + H+ (R03458, EC 1.1.1.193). Catalysed by diaminohydroxyphosphoribosylaminopyrimidine deaminase / 5-amino-6-(5-phosphoribosylamino)uracil reductase: AEM42_10950.
4) 5-Amino-6-(5'-phospho-D-ribitylamino)uracil => 5-Amino-6-(1-D-ribitylamino)uracil. Reaction R07280. No gene is listed for this step.
5) New starting compound: D-Ribulose 5-phosphate => L-3,4-Dihydroxybutan-2-one 4-phosphate. D-Ribulose 5-phosphate <=> L-3,4-Dihydroxybutan-2-one 4-phosphate + Formate (R07281, EC 4.1.99.12). Catalysed by 3,4-dihydroxy 2-butanone 4-phosphate synthase / GTP cyclohydrolase II: AEM42_10940.
6) 5-Amino-6-(1-D-ribitylamino)uracil + L-3,4-Dihydroxybutan-2-one 4-phosphate => 6,7-Dimethyl-8-(D-ribityl)lumazine. 5-Amino-6-(1-D-ribitylamino)uracil + L-3,4-Dihydroxybutan-2-one 4-phosphate <=> 6,7-Dimethyl-8-(D-ribityl)lumazine + 2 H2O + Orthophosphate (R04457, EC 2.5.1.78). Catalysed by 6,7-dimethyl-8-ribityllumazine synthase: AEM42_10935.
7) 6,7-Dimethyl-8-(D-ribityl)lumazine => Riboflavin. 2 6,7-Dimethyl-8-(D-ribityl)lumazine <=> Riboflavin + 5-Amino-6-(1-D-ribitylamino)uracil (R00066, EC 2.5.1.9). Catalysed by riboflavin synthase: AEM42_10945.
8) Riboflavin => FMN. ATP + Riboflavin <=> ADP + FMN (R00549, EC 2.7.1.26). Catalysed by riboflavin kinase / FMN adenylyltransferase: AEM42_03620.
9) FMN => FAD. ATP + FMN <=> Diphosphate + FAD (R00161, EC 2.7.7.2). Catalysed by riboflavin kinase / FMN adenylyltransferase: AEM42_03620.

[Further reactions]
  FMN => Riboflavin. FMN + H2O <=> Riboflavin + Orthophosphate (R00548, EC 3.1.3.2). Catalysed by acid phosphatase (class A): AEM42_08750.
  Dimethylallyl diphosphate => Dimethylallyl phosphate. Dimethylallyl diphosphate + H2O <=> Dimethylallyl phosphate + Orthophosphate (R12896, EC 3.6.1.-). Catalysed by ADP-ribose diphosphatase: AEM42_11800.

Name of this pathway: Riboflavin metabolism - Betaproteobacteria bacterium UKL13-2
KEGG pathway beb00740
Class: Metabolism > Metabolism of cofactors and vitamins
